One subsystem of AalgeraePRA339 (maureencarey/paradigm), a genome-scale metabolic model of an organism or community that the file does not name: 8 reactions and 2 genes.
The model file names no subsystems; reactions are grouped by the subsystem or pathway that their identifiers have in BiGG, VMH, KEGG or MetaCyc, so a group may be only a fragment of its pathway.

1. Fatty acid  CoA ligase  octadecanoate, EC 6.2.1.3
   ATP + Coenzyme A + Octadecanoate (n-C18:0) -> AMP + Diphosphate + Stearoyl-CoA (n-C18:0CoA)  (cytosol)
   Genes: H312_00230-t26_1-p1 or H312_00407-t26_1-p1

2. Linoleic acid:CoA ligase (AMP-forming), EC 6.2.1.3
   ATP + Coenzyme A + Linoleic acid (all cis C18:2) n-6 -> AMP + Linoleic coenzyme A + Diphosphate  (cytosol)
   Genes: H312_00407-t26_1-p1

3. Fatty acid  CoA ligase  hexadecenoate
   ATP + Coenzyme A + Hexadecenoate (n-C16:1) -> AMP + Hexadecenoyl-CoA (n-C16:1CoA) + Diphosphate  (cytosol)
   Genes: H312_00230-t26_1-p1 or H312_00407-t26_1-p1

4. Gamma-Linolenic acid:CoA ligase (AMP-forming)
   ATP + Coenzyme A + Gamma-linolenic acid -> AMP + Gamma-linolenoyl-CoA + Diphosphate  (cytosol)
   Genes: H312_00407-t26_1-p1

5. Fatty acid  CoA ligase  hexadecanoate, EC 6.2.1.3
   ATP + Coenzyme A + Hexadecanoate (n-C16:0) -> AMP + Palmitoyl-CoA (n-C16:0CoA) + Diphosphate  (cytosol)
   Genes: H312_00230-t26_1-p1 or H312_00407-t26_1-p1

6. Fatty acid  CoA ligase  octadecenoate
   ATP + Coenzyme A + Octadecenoate (n-C18:1) -> AMP + Octadecenoyl-CoA (n-C18:1CoA) + Diphosphate  (cytosol)
   Genes: H312_00230-t26_1-p1 or H312_00407-t26_1-p1

7. Alpha-Linolenic acid:CoA ligase (AMP-forming), EC 6.2.1.3
   ATP + Coenzyme A + Alpha-Linolenic acid, C18:3, n-3 -> AMP + Alpha-Linolenoyl-CoA + Diphosphate  (cytosol)
   Genes: H312_00407-t26_1-p1

8. Fatty-acid--CoA ligase (octanoate), EC 6.2.1.3
   ATP + Coenzyme A + Octanoate (n-C8:0) -> AMP + Octanoyl-CoA (n-C8:0CoA) + Diphosphate  (cytosol)

Genes: H312_00230-t26_1-p1, H312_00407-t26_1-p1

Subsystem: Fatty acid activation